Reactions with no subsystem in Komagataella phaffii GS115 (part 42 of 129)
Subsystem of modelPP_PHO (edkerk/pcSecYeastSpecies), a genome-scale metabolic model of Komagataella phaffii GS115. It holds 18092 reactions and 849 genes.

7233. PAS_chr4_0152 Misfolding (PAS_chr4_0152_misfold_p)
   PAS_chr4_0152_folding => PAS_chr4_0152_misfolding  (peroxisome)

7234. PAS_chr4_0152 Misfolding (PAS_chr4_0152_degradation_misfolding_p)
   PAS_chr4_0152_misfolding => PAS_chr4_0152_subunit  (peroxisome)

7235. PAS_chr4_0153_degradation_misfolding_c
   PAS_chr4_0153_misfolding => PAS_chr4_0153_subunit  (cytoplasm)

7236. r_PAS_chr4_0153_subunit_degradation
   796 H2O + 796 ATP + PAS_chr4_0153_subunit => 796 H+ + 796 Phosphate + 22 L-Glutamine + 38 L-Glutamate + 796 ADP + 7 L-Methionine + 62 L-Serine + 32 L-Alanine + 45 L-Aspartate + 52 Glycine + 44 L-Asparagine + 21 L-Arginine + 15 L-Tryptophan + 38 L-Phenylalanine + 9 L-Lysine + 20 L-Tyrosine + 50 L-Threonine + 8 L-Cysteine + 52 L-Leucine + 6 L-Histidine + 31 L-Valine + 28 L-Proline + 34 L-Isoleucine  (cytoplasm)

7237. PAS chr4 0153 GPI G6 M8 GLNG Golgi N linked glycosylation I sec Och1p complex (PAS_chr4_0153_GLNG_Golgi_N_linked_glycosylation_I_sec_Och1p_complex)
   5 GDP-D-mannose + PAS_chr4_0153_GPI_G6_M8 => 5 GDP + PAS_chr4_0153_GPI_G6_M8_GNG_G1  (Golgi)

7238. PAS chr4 0153 GPI G6 M8 GLNG Golgi N linked glycosylation II sec MPOLI complex (PAS_chr4_0153_GLNG_Golgi_N_linked_glycosylation_II_sec_MPOLI_complex)
   9 GDP-D-mannose + PAS_chr4_0153_GPI_G6_M8_GNG_G1 => 9 GDP + PAS_chr4_0153_GPI_G6_M8_GNG_G2  (Golgi)

7239. PAS chr4 0153 GPI G6 M8 GLNG Golgi N linked glycosylation III sec MPoLII complex (PAS_chr4_0153_GLNG_Golgi_N_linked_glycosylation_III_sec_MPoLII_complex)
   30 GDP-D-mannose + PAS_chr4_0153_GPI_G6_M8_GNG_G2 => 30 GDP + PAS_chr4_0153_GPI_G6_M8_GNG_G3  (Golgi)

7240. PAS chr4 0153 GPI G6 M8 GLNG Golgi N linked glycosylation II sec Mnn2pA complex (PAS_chr4_0153_GLNG_Golgi_N_linked_glycosylation_II_sec_Mnn2pA_complex)
   GDP-D-mannose + PAS_chr4_0153_GPI_G6_M8_GNG_G3 => GDP + PAS_chr4_0153_GPI_G6_M8_GNG_G4  (Golgi)

7241. PAS_chr4_0153_GPI_G6_M8_GNG_G4 Mature (PAS_chr4_0153_Mature)
   PAS_chr4_0153_GPI_G6_M8_GNG_G4 => PAS_chr4_0153_GPI_G6_M8_GNG_G4_mature  (Golgi)

7242. PAS chr4 0153 GPI G6 M8 GLNG Golgi N linked glycosylation II sec Mnn2pB complex (PAS_chr4_0153_GLNG_Golgi_N_linked_glycosylation_II_sec_Mnn2pB_complex)
   GDP-D-mannose + PAS_chr4_0153_GPI_G6_M8_GNG_G3 => GDP + PAS_chr4_0153_GPI_G6_M8_GNG_G4  (Golgi)

7243. PAS chr4 0153 GPI G6 M8 GLNG Golgi N linked glycosylation II sec Mnn2pC complex (PAS_chr4_0153_GLNG_Golgi_N_linked_glycosylation_II_sec_Mnn2pC_complex)
   GDP-D-mannose + PAS_chr4_0153_GPI_G6_M8_GNG_G3 => GDP + PAS_chr4_0153_GPI_G6_M8_GNG_G4  (Golgi)

7244. PAS_chr4_0178 folding into n (PAS_chr4_0178_folding_n)
   PAS_chr4_0178_peptide => PAS_chr4_0178_folding  (nucleus)

7245. PAS_chr4_0178 Misfolding (PAS_chr4_0178_misfold_n)
   PAS_chr4_0178_folding => PAS_chr4_0178_misfolding  (nucleus)

7246. PAS_chr4_0178 Misfolding (PAS_chr4_0178_degradation_misfolding_n)
   PAS_chr4_0178_misfolding => PAS_chr4_0178_subunit  (nucleus)

7247. PAS_chr4_0198_degradation_misfolding_c
   PAS_chr4_0198_misfolding => PAS_chr4_0198_subunit  (cytoplasm)

7248. r_PAS_chr4_0198_subunit_degradation
   239 H2O + 239 ATP + PAS_chr4_0198_subunit => 239 H+ + 239 Phosphate + 5 L-Glutamine + 10 L-Glutamate + 239 ADP + 7 L-Methionine + 8 L-Serine + 16 L-Alanine + 10 L-Aspartate + 16 Glycine + 10 L-Asparagine + 3 L-Arginine + 5 L-Tryptophan + 10 L-Phenylalanine + 9 L-Lysine + 10 L-Tyrosine + 14 L-Threonine + 20 L-Leucine + 7 L-Histidine + 5 L-Valine + 8 L-Proline + 12 L-Isoleucine  (cytoplasm)

7249. PAS chr4 0198 M8 GLNG Golgi N linked glycosylation I sec Och1p complex (PAS_chr4_0198_GLNG_Golgi_N_linked_glycosylation_I_sec_Och1p_complex)
   GDP-D-mannose + PAS_chr4_0198_M8 => GDP + PAS_chr4_0198_M8_GNG_G1  (Golgi)

7250. PAS chr4 0198 M8 GLNG Golgi N linked glycosylation II sec MPOLI complex (PAS_chr4_0198_GLNG_Golgi_N_linked_glycosylation_II_sec_MPOLI_complex)
   1.8 GDP-D-mannose + PAS_chr4_0198_M8_GNG_G1 => 1.8 GDP + PAS_chr4_0198_M8_GNG_G2  (Golgi)

7251. PAS chr4 0198 M8 GLNG Golgi N linked glycosylation III sec MPoLII complex (PAS_chr4_0198_GLNG_Golgi_N_linked_glycosylation_III_sec_MPoLII_complex)
   6 GDP-D-mannose + PAS_chr4_0198_M8_GNG_G2 => 6 GDP + PAS_chr4_0198_M8_GNG_G3  (Golgi)

7252. PAS chr4 0198 M8 GLNG Golgi N linked glycosylation II sec Mnn2pA complex (PAS_chr4_0198_GLNG_Golgi_N_linked_glycosylation_II_sec_Mnn2pA_complex)
   0.2 GDP-D-mannose + PAS_chr4_0198_M8_GNG_G3 => 0.2 GDP + PAS_chr4_0198_M8_GNG_G4  (Golgi)

7253. PAS_chr4_0198_M8_GNG_G4 Mature (PAS_chr4_0198_Mature)
   PAS_chr4_0198_M8_GNG_G4 => PAS_chr4_0198_M8_GNG_G4_mature  (Golgi)

7254. PAS chr4 0198 M8 GLNG Golgi N linked glycosylation II sec Mnn2pB complex (PAS_chr4_0198_GLNG_Golgi_N_linked_glycosylation_II_sec_Mnn2pB_complex)
   0.2 GDP-D-mannose + PAS_chr4_0198_M8_GNG_G3 => 0.2 GDP + PAS_chr4_0198_M8_GNG_G4  (Golgi)

7255. PAS chr4 0198 M8 GLNG Golgi N linked glycosylation II sec Mnn2pC complex (PAS_chr4_0198_GLNG_Golgi_N_linked_glycosylation_II_sec_Mnn2pC_complex)
   0.2 GDP-D-mannose + PAS_chr4_0198_M8_GNG_G3 => 0.2 GDP + PAS_chr4_0198_M8_GNG_G4  (Golgi)

7256. PAS_chr4_0210 folding into m (PAS_chr4_0210_folding_m)
   PAS_chr4_0210_peptide => PAS_chr4_0210_folding  (mitochondrion)

7257. PAS_chr4_0210 Misfolding (PAS_chr4_0210_misfold_m)
   PAS_chr4_0210_folding => PAS_chr4_0210_misfolding  (mitochondrion)

7258. PAS_chr4_0210 Misfolding (PAS_chr4_0210_degradation_misfolding_m)
   PAS_chr4_0210_misfolding => PAS_chr4_0210_subunit  (mitochondrion)

7259. PAS_chr4_0213 folding into m (PAS_chr4_0213_folding_m)
   PAS_chr4_0213_peptide => PAS_chr4_0213_folding  (mitochondrion)

7260. PAS_chr4_0213 Misfolding (PAS_chr4_0213_misfold_m)
   PAS_chr4_0213_folding => PAS_chr4_0213_misfolding  (mitochondrion)

7261. PAS_chr4_0213 Misfolding (PAS_chr4_0213_degradation_misfolding_m)
   PAS_chr4_0213_misfolding => PAS_chr4_0213_subunit  (mitochondrion)

7262. PAS_chr4_0219 folding into v (PAS_chr4_0219_folding_v)
   PAS_chr4_0219_peptide => PAS_chr4_0219_folding  (vacuole)

7263. PAS_chr4_0219 Misfolding (PAS_chr4_0219_misfold_v)
   PAS_chr4_0219_folding => PAS_chr4_0219_misfolding  (vacuole)

7264. PAS_chr4_0219 Misfolding (PAS_chr4_0219_degradation_misfolding_v)
   PAS_chr4_0219_misfolding => PAS_chr4_0219_subunit  (vacuole)

7265. PAS_chr4_0228 folding into m (PAS_chr4_0228_folding_m)
   PAS_chr4_0228_peptide => PAS_chr4_0228_folding  (mitochondrion)

7266. PAS_chr4_0228 Misfolding (PAS_chr4_0228_misfold_m)
   PAS_chr4_0228_folding => PAS_chr4_0228_misfolding  (mitochondrion)

7267. PAS_chr4_0228 Misfolding (PAS_chr4_0228_degradation_misfolding_m)
   PAS_chr4_0228_misfolding => PAS_chr4_0228_subunit  (mitochondrion)

7268. PAS_chr4_0229 folding into n (PAS_chr4_0229_folding_n)
   PAS_chr4_0229_peptide => PAS_chr4_0229_folding  (nucleus)

7269. PAS_chr4_0229 Misfolding (PAS_chr4_0229_misfold_n)
   PAS_chr4_0229_folding => PAS_chr4_0229_misfolding  (nucleus)

7270. PAS_chr4_0229 Misfolding (PAS_chr4_0229_degradation_misfolding_n)
   PAS_chr4_0229_misfolding => PAS_chr4_0229_subunit  (nucleus)

7271. PAS_chr4_0239 folding into n (PAS_chr4_0239_folding_n)
   PAS_chr4_0239_peptide => PAS_chr4_0239_folding  (nucleus)

7272. PAS_chr4_0239 Misfolding (PAS_chr4_0239_misfold_n)
   PAS_chr4_0239_folding => PAS_chr4_0239_misfolding  (nucleus)

7273. PAS_chr4_0239 Misfolding (PAS_chr4_0239_degradation_misfolding_n)
   PAS_chr4_0239_misfolding => PAS_chr4_0239_subunit  (nucleus)

7274. PAS_chr4_0245 folding into m (PAS_chr4_0245_folding_m)
   PAS_chr4_0245_peptide => PAS_chr4_0245_folding  (mitochondrion)

7275. PAS_chr4_0245 Misfolding (PAS_chr4_0245_misfold_m)
   PAS_chr4_0245_folding => PAS_chr4_0245_misfolding  (mitochondrion)

7276. PAS_chr4_0245 Misfolding (PAS_chr4_0245_degradation_misfolding_m)
   PAS_chr4_0245_misfolding => PAS_chr4_0245_subunit  (mitochondrion)

7277. PAS_chr4_0248 folding into m (PAS_chr4_0248_folding_m)
   PAS_chr4_0248_peptide => PAS_chr4_0248_folding  (mitochondrion)

7278. PAS_chr4_0248 Misfolding (PAS_chr4_0248_misfold_m)
   PAS_chr4_0248_folding => PAS_chr4_0248_misfolding  (mitochondrion)

7279. PAS_chr4_0248 Misfolding (PAS_chr4_0248_degradation_misfolding_m)
   PAS_chr4_0248_misfolding => PAS_chr4_0248_subunit  (mitochondrion)

7280. PAS_chr4_0254_degradation_misfolding_c
   PAS_chr4_0254_misfolding => PAS_chr4_0254_subunit  (cytoplasm)

7281. r_PAS_chr4_0254_subunit_degradation
   799 H2O + 799 ATP + PAS_chr4_0254_subunit => 799 H+ + 799 Phosphate + 24 L-Glutamine + 35 L-Glutamate + 799 ADP + 15 L-Methionine + 44 L-Serine + 45 L-Alanine + 34 L-Aspartate + 41 Glycine + 28 L-Asparagine + 21 L-Arginine + 10 L-Tryptophan + 28 L-Phenylalanine + 46 L-Lysine + 22 L-Tyrosine + 26 L-Threonine + 13 L-Cysteine + 54 L-Leucine + 11 L-Histidine + 45 L-Valine + 28 L-Proline + 46 L-Isoleucine  (cytoplasm)

7282. PAS chr4 0254 M8 GLNG Golgi N linked glycosylation I sec Och1p complex (PAS_chr4_0254_GLNG_Golgi_N_linked_glycosylation_I_sec_Och1p_complex)
   2 GDP-D-mannose + PAS_chr4_0254_M8 => 2 GDP + PAS_chr4_0254_M8_GNG_G1  (Golgi)

7283. PAS chr4 0254 M8 GLNG Golgi N linked glycosylation II sec MPOLI complex (PAS_chr4_0254_GLNG_Golgi_N_linked_glycosylation_II_sec_MPOLI_complex)
   3.6 GDP-D-mannose + PAS_chr4_0254_M8_GNG_G1 => 3.6 GDP + PAS_chr4_0254_M8_GNG_G2  (Golgi)

7284. PAS chr4 0254 M8 GLNG Golgi N linked glycosylation III sec MPoLII complex (PAS_chr4_0254_GLNG_Golgi_N_linked_glycosylation_III_sec_MPoLII_complex)
   12 GDP-D-mannose + PAS_chr4_0254_M8_GNG_G2 => 12 GDP + PAS_chr4_0254_M8_GNG_G3  (Golgi)

7285. PAS chr4 0254 M8 GLNG Golgi N linked glycosylation II sec Mnn2pA complex (PAS_chr4_0254_GLNG_Golgi_N_linked_glycosylation_II_sec_Mnn2pA_complex)
   0.4 GDP-D-mannose + PAS_chr4_0254_M8_GNG_G3 => 0.4 GDP + PAS_chr4_0254_M8_GNG_G4  (Golgi)

7286. PAS_chr4_0254_M8_GNG_G4 Mature (PAS_chr4_0254_Mature)
   PAS_chr4_0254_M8_GNG_G4 => PAS_chr4_0254_M8_GNG_G4_mature  (Golgi)

7287. PAS chr4 0254 M8 GLNG Golgi N linked glycosylation II sec Mnn2pB complex (PAS_chr4_0254_GLNG_Golgi_N_linked_glycosylation_II_sec_Mnn2pB_complex)
   0.4 GDP-D-mannose + PAS_chr4_0254_M8_GNG_G3 => 0.4 GDP + PAS_chr4_0254_M8_GNG_G4  (Golgi)

7288. PAS chr4 0254 M8 GLNG Golgi N linked glycosylation II sec Mnn2pC complex (PAS_chr4_0254_GLNG_Golgi_N_linked_glycosylation_II_sec_Mnn2pC_complex)
   0.4 GDP-D-mannose + PAS_chr4_0254_M8_GNG_G3 => 0.4 GDP + PAS_chr4_0254_M8_GNG_G4  (Golgi)

7289. PAS chr4 0259 ERAD misfold sec Kar2p complex (PAS_chr4_0259_misfold_ERAD_sec_Kar2p_complex)
   12 ATP + 12 H2O + PAS_chr4_0259 => 12 ADP + 12 Phosphate + 12 H+ + PAS_chr4_0259_misf  (endoplasmic reticulum)

7290. PAS_chr4_0259_ERAD2B
   PAS_chr4_0259_misf => PAS_chr4_0259_misf_G1  (endoplasmic reticulum)

7291. PAS_chr4_0259_ER no real function3 (PAS_chr4_0259_ERAD3B)
   PAS_chr4_0259_misf_G1 => PAS_chr4_0259_misf_G2  (endoplasmic reticulum)

7292. PAS_chr4_0259_ER no real function4 (PAS_chr4_0259_ERAD4B)
   PAS_chr4_0259_misf_G2 => PAS_chr4_0259_misf_G3  (endoplasmic reticulum)

7293. PAS chr4 0259 GPImisfoldII (PAS_chr4_0259_ERAD5B)
   PAS_chr4_0259_misf_G3 => PAS_chr4_0259_misf_G4  (endoplasmic reticulum)

7294. PAS chr4 0259 sec Ubc6p Ubc7p Hrd1p Hrd3p Der1p complex (PAS_chr4_0259_ERADM_sec_Ubc6p_Ubc7p_Hrd1p_Hrd3p_Der1p_complex)
   PAS_chr4_0259_misf_G4 => PAS_chr4_0259_misf_G5  (endoplasmic reticulum)

7295. PAS_chr4_0259_ERADM2_sec_Ubc6p_Ubc7p_Doa10p_complex
   PAS_chr4_0259_misf_G4 => PAS_chr4_0259_misf_G5  (endoplasmic reticulum)

7296. PAS_chr4_0259_cycle_accumulation
   PAS_chr4_0259_misf => PAS_chr4_0259_misf2  (endoplasmic reticulum)

7297. PAS chr4 0259 cycle accumulation sec acc kar2p complex (PAS_chr4_0259_cycle_accumulation_sec_acc_Kar2p_complex)
   120 ATP + 120 H2O + PAS_chr4_0259_misf2 => 120 ADP + 120 Phosphate + 120 H+ + PAS_chr4_0259_misfolding_acc  (endoplasmic reticulum)

7298. PAS chr4 0259 ERAD sec Dsk2p Rad23p Uba1p complex (PAS_chr4_0259_ERAD7C_sec_Dsk2p_Rad23p_Uba1p_complex)
   PAS_chr4_0259_misf_G6 => PAS_chr4_0259_misfolding  (cytoplasm)

7299. PAS_chr4_0259_degradation_misfolding_c
   PAS_chr4_0259_misfolding => PAS_chr4_0259_subunit  (cytoplasm)

7300. r_PAS_chr4_0259_subunit_degradation
   642 H2O + 642 ATP + PAS_chr4_0259_subunit => 642 H+ + 642 Phosphate + 18 L-Glutamine + 24 L-Glutamate + 642 ADP + 11 L-Methionine + 37 L-Serine + 36 L-Alanine + 21 L-Aspartate + 30 Glycine + 20 L-Asparagine + 22 L-Arginine + 16 L-Tryptophan + 26 L-Phenylalanine + 33 L-Lysine + 13 L-Tyrosine + 31 L-Threonine + 7 L-Cysteine + 36 L-Leucine + 23 L-Histidine + 36 L-Valine + 19 L-Proline + 36 L-Isoleucine  (cytoplasm)

7301. PAS_chr4_0259_COPII_TransM_ERGL1B_sec_Sec12p_Sar1p_Sec23p_Sec24p_Bet1p_Bos1p_complex Pre budding complex forming for soluble proteins (PAS_chr4_0259_COPII_TransM_ERGL1B_sec_Sec12p_Sar1p_Sec23p_Sec24p_Bet1p_Bos1p_complex)
   H2O + GTP + PAS_chr4_0259 => Phosphate + H+ + GDP + PAS_chr4_0259_COP_coated  (endoplasmic reticulum)

7302. PAS_chr4_0259_COPII_TransM_ERGL1B_sec_Sec12p_Sar1p_Shl23p_Lst1p_Bet1p_Bos1p_complex Pre budding complex forming for soluble proteins (PAS_chr4_0259_COPII_TransM_ERGL1B_sec_Sec12p_Sar1p_Shl23p_Lst1p_Bet1p_Bos1p_complex)
   H2O + GTP + PAS_chr4_0259 => Phosphate + H+ + GDP + PAS_chr4_0259_COP_coated  (endoplasmic reticulum)

7303. PAS_chr4_0259 Mature (PAS_chr4_0259_Mature)
   PAS_chr4_0259 => PAS_chr4_0259_mature  (Golgi)

7304. PAS chr4 0264 ERAD misfold sec Kar2p complex (PAS_chr4_0264_misfold_ERAD_sec_Kar2p_complex)
   6 ATP + 6 H2O + PAS_chr4_0264 => 6 ADP + 6 Phosphate + 6 H+ + PAS_chr4_0264_misf  (endoplasmic reticulum)

7305. PAS_chr4_0264_ERAD2B
   PAS_chr4_0264_misf => PAS_chr4_0264_misf_G1  (endoplasmic reticulum)

7306. PAS_chr4_0264_ER no real function3 (PAS_chr4_0264_ERAD3B)
   PAS_chr4_0264_misf_G1 => PAS_chr4_0264_misf_G2  (endoplasmic reticulum)

7307. PAS_chr4_0264_ER no real function4 (PAS_chr4_0264_ERAD4B)
   PAS_chr4_0264_misf_G2 => PAS_chr4_0264_misf_G3  (endoplasmic reticulum)

7308. PAS chr4 0264 GPImisfoldII (PAS_chr4_0264_ERAD5B)
   PAS_chr4_0264_misf_G3 => PAS_chr4_0264_misf_G4  (endoplasmic reticulum)

7309. PAS chr4 0264 sec Ubc6p Ubc7p Hrd1p Hrd3p Der1p complex (PAS_chr4_0264_ERADM_sec_Ubc6p_Ubc7p_Hrd1p_Hrd3p_Der1p_complex)
   PAS_chr4_0264_misf_G4 => PAS_chr4_0264_misf_G5  (endoplasmic reticulum)

7310. PAS_chr4_0264_ERADM2_sec_Ubc6p_Ubc7p_Doa10p_complex
   PAS_chr4_0264_misf_G4 => PAS_chr4_0264_misf_G5  (endoplasmic reticulum)

7311. PAS_chr4_0264_cycle_accumulation
   PAS_chr4_0264_misf => PAS_chr4_0264_misf2  (endoplasmic reticulum)

7312. PAS chr4 0264 cycle accumulation sec acc kar2p complex (PAS_chr4_0264_cycle_accumulation_sec_acc_Kar2p_complex)
   60 ATP + 60 H2O + PAS_chr4_0264_misf2 => 60 ADP + 60 Phosphate + 60 H+ + PAS_chr4_0264_misfolding_acc  (endoplasmic reticulum)

7313. PAS chr4 0264 ERAD sec Dsk2p Rad23p Uba1p complex (PAS_chr4_0264_ERAD7C_sec_Dsk2p_Rad23p_Uba1p_complex)
   PAS_chr4_0264_misf_G6 => PAS_chr4_0264_misfolding  (cytoplasm)

7314. PAS_chr4_0264_degradation_misfolding_c
   PAS_chr4_0264_misfolding => PAS_chr4_0264_subunit  (cytoplasm)

7315. r_PAS_chr4_0264_subunit_degradation
   291 H2O + 291 ATP + PAS_chr4_0264_subunit => 291 H+ + 291 Phosphate + 8 L-Glutamine + 14 L-Glutamate + 291 ADP + 4 L-Methionine + 20 L-Serine + 20 L-Alanine + 2 L-Aspartate + 17 Glycine + 8 L-Asparagine + 8 L-Arginine + 9 L-Tryptophan + 18 L-Phenylalanine + 11 L-Lysine + 7 L-Tyrosine + 8 L-Threonine + 7 L-Cysteine + 27 L-Leucine + 3 L-Histidine + 23 L-Valine + 5 L-Proline + 6 L-Isoleucine  (cytoplasm)

7316. PAS_chr4_0264_COPII_TransM_ERGL1B_sec_Sec12p_Sar1p_Sec23p_Sec24p_Bet1p_Bos1p_complex Pre budding complex forming for soluble proteins (PAS_chr4_0264_COPII_TransM_ERGL1B_sec_Sec12p_Sar1p_Sec23p_Sec24p_Bet1p_Bos1p_complex)
   H2O + GTP + PAS_chr4_0264 => Phosphate + H+ + GDP + PAS_chr4_0264_COP_coated  (endoplasmic reticulum)

7317. PAS_chr4_0264_COPII_TransM_ERGL1B_sec_Sec12p_Sar1p_Shl23p_Lst1p_Bet1p_Bos1p_complex Pre budding complex forming for soluble proteins (PAS_chr4_0264_COPII_TransM_ERGL1B_sec_Sec12p_Sar1p_Shl23p_Lst1p_Bet1p_Bos1p_complex)
   H2O + GTP + PAS_chr4_0264 => Phosphate + H+ + GDP + PAS_chr4_0264_COP_coated  (endoplasmic reticulum)

7318. PAS_chr4_0264 Mature (PAS_chr4_0264_Mature)
   PAS_chr4_0264 => PAS_chr4_0264_mature  (Golgi)

7319. PAS_chr4_0269 folding into n (PAS_chr4_0269_folding_n)
   PAS_chr4_0269_peptide => PAS_chr4_0269_folding  (nucleus)

7320. PAS_chr4_0269 Misfolding (PAS_chr4_0269_misfold_n)
   PAS_chr4_0269_folding => PAS_chr4_0269_misfolding  (nucleus)

7321. PAS_chr4_0269 Misfolding (PAS_chr4_0269_degradation_misfolding_n)
   PAS_chr4_0269_misfolding => PAS_chr4_0269_subunit  (nucleus)

7322. PAS_chr4_0272 folding into m (PAS_chr4_0272_folding_m)
   PAS_chr4_0272_peptide => PAS_chr4_0272_folding  (mitochondrion)

7323. PAS_chr4_0272 Misfolding (PAS_chr4_0272_misfold_m)
   PAS_chr4_0272_folding => PAS_chr4_0272_misfolding  (mitochondrion)

7324. PAS_chr4_0272 Misfolding (PAS_chr4_0272_degradation_misfolding_m)
   PAS_chr4_0272_misfolding => PAS_chr4_0272_subunit  (mitochondrion)

7325. PAS_chr4_0283_degradation_misfolding_c
   PAS_chr4_0283_misfolding => PAS_chr4_0283_subunit  (cytoplasm)

7326. r_PAS_chr4_0283_subunit_degradation
   222 H2O + 222 ATP + PAS_chr4_0283_subunit => 222 H+ + 222 Phosphate + 6 L-Glutamine + 10 L-Glutamate + 222 ADP + 5 L-Methionine + 14 L-Serine + 12 L-Alanine + 8 L-Aspartate + 11 Glycine + 10 L-Asparagine + 6 L-Arginine + 4 L-Tryptophan + 9 L-Phenylalanine + 13 L-Lysine + 13 L-Tyrosine + 9 L-Threonine + 14 L-Leucine + 2 L-Histidine + 7 L-Valine + 12 L-Proline + 7 L-Isoleucine  (cytoplasm)

7327. PAS chr4 0283 M8 GLNG Golgi N linked glycosylation I sec Och1p complex (PAS_chr4_0283_GLNG_Golgi_N_linked_glycosylation_I_sec_Och1p_complex)
   GDP-D-mannose + PAS_chr4_0283_M8 => GDP + PAS_chr4_0283_M8_GNG_G1  (Golgi)

7328. PAS chr4 0283 M8 GLNG Golgi N linked glycosylation II sec MPOLI complex (PAS_chr4_0283_GLNG_Golgi_N_linked_glycosylation_II_sec_MPOLI_complex)
   1.8 GDP-D-mannose + PAS_chr4_0283_M8_GNG_G1 => 1.8 GDP + PAS_chr4_0283_M8_GNG_G2  (Golgi)

7329. PAS chr4 0283 M8 GLNG Golgi N linked glycosylation III sec MPoLII complex (PAS_chr4_0283_GLNG_Golgi_N_linked_glycosylation_III_sec_MPoLII_complex)
   6 GDP-D-mannose + PAS_chr4_0283_M8_GNG_G2 => 6 GDP + PAS_chr4_0283_M8_GNG_G3  (Golgi)

7330. PAS chr4 0283 M8 GLNG Golgi N linked glycosylation II sec Mnn2pA complex (PAS_chr4_0283_GLNG_Golgi_N_linked_glycosylation_II_sec_Mnn2pA_complex)
   0.2 GDP-D-mannose + PAS_chr4_0283_M8_GNG_G3 => 0.2 GDP + PAS_chr4_0283_M8_GNG_G4  (Golgi)

7331. PAS_chr4_0283_M8_GNG_G4 Mature (PAS_chr4_0283_Mature)
   PAS_chr4_0283_M8_GNG_G4 => PAS_chr4_0283_M8_GNG_G4_mature  (Golgi)

7332. PAS chr4 0283 M8 GLNG Golgi N linked glycosylation II sec Mnn2pB complex (PAS_chr4_0283_GLNG_Golgi_N_linked_glycosylation_II_sec_Mnn2pB_complex)
   0.2 GDP-D-mannose + PAS_chr4_0283_M8_GNG_G3 => 0.2 GDP + PAS_chr4_0283_M8_GNG_G4  (Golgi)

7333. PAS chr4 0283 M8 GLNG Golgi N linked glycosylation II sec Mnn2pC complex (PAS_chr4_0283_GLNG_Golgi_N_linked_glycosylation_II_sec_Mnn2pC_complex)
   0.2 GDP-D-mannose + PAS_chr4_0283_M8_GNG_G3 => 0.2 GDP + PAS_chr4_0283_M8_GNG_G4  (Golgi)

7334. PAS_chr4_0284_DSB_PDI_BIP_NEFS_complex Formation of folding complex with Kar2ATP and disulfide bond formation (PAS_chr4_0284_DSB_sec_BIP_NEFS_complex)
   2.55 ATP + 2.55 H2O + PAS_chr4_0284 => 2.55 ADP + 2.55 Phosphate + 2.55 H+ + PAS_chr4_0284_Kar2ATPcplx  (endoplasmic reticulum)

7335. PAS chr4 0284 DSB ERAD sec Dsk2p Rad23p Uba1p complex (PAS_chr4_0284_ERAD7C_sec_Dsk2p_Rad23p_Uba1p_complex)
   PAS_chr4_0284_DSB_misf_G6 => PAS_chr4_0284_misfolding  (cytoplasm)

7336. PAS_chr4_0284_degradation_misfolding_c
   PAS_chr4_0284_misfolding => PAS_chr4_0284_subunit  (cytoplasm)

7337. r_PAS_chr4_0284_subunit_degradation
   132 H2O + 132 ATP + PAS_chr4_0284_subunit => 132 H+ + 132 Phosphate + 4 L-Glutamine + 8 L-Glutamate + 132 ADP + 4 L-Methionine + 6 L-Serine + 12 L-Alanine + 5 L-Aspartate + 4 Glycine + 3 L-Asparagine + L-Arginine + L-Tryptophan + 9 L-Phenylalanine + 9 L-Lysine + 2 L-Tyrosine + 6 L-Threonine + 2 L-Cysteine + 5 L-Leucine + 12 L-Valine + 3 L-Proline + 7 L-Isoleucine  (cytoplasm)

7338. PAS_chr4_0284_DSB Mature (PAS_chr4_0284_Mature)
   PAS_chr4_0284_DSB => PAS_chr4_0284_DSB_mature  (Golgi)

7339. PAS_chr4_0287_degradation_misfolding_c
   PAS_chr4_0287_misfolding => PAS_chr4_0287_subunit  (cytoplasm)

7340. r_PAS_chr4_0287_subunit_degradation
   769 H2O + 769 ATP + PAS_chr4_0287_subunit => 769 H+ + 769 Phosphate + 11 L-Glutamine + 23 L-Glutamate + 769 ADP + 14 L-Methionine + 51 L-Serine + 56 L-Alanine + 16 L-Aspartate + 46 Glycine + 20 L-Asparagine + 20 L-Arginine + 9 L-Tryptophan + 45 L-Phenylalanine + 31 L-Lysine + 30 L-Tyrosine + 25 L-Threonine + 11 L-Cysteine + 61 L-Leucine + 10 L-Histidine + 46 L-Valine + 24 L-Proline + 44 L-Isoleucine  (cytoplasm)

7341. PAS chr4 0287 M8 GLNG Golgi N linked glycosylation I sec Och1p complex (PAS_chr4_0287_GLNG_Golgi_N_linked_glycosylation_I_sec_Och1p_complex)
   GDP-D-mannose + PAS_chr4_0287_M8 => GDP + PAS_chr4_0287_M8_GNG_G1  (Golgi)

7342. PAS chr4 0287 M8 GLNG Golgi N linked glycosylation II sec MPOLI complex (PAS_chr4_0287_GLNG_Golgi_N_linked_glycosylation_II_sec_MPOLI_complex)
   1.8 GDP-D-mannose + PAS_chr4_0287_M8_GNG_G1 => 1.8 GDP + PAS_chr4_0287_M8_GNG_G2  (Golgi)

7343. PAS chr4 0287 M8 GLNG Golgi N linked glycosylation III sec MPoLII complex (PAS_chr4_0287_GLNG_Golgi_N_linked_glycosylation_III_sec_MPoLII_complex)
   6 GDP-D-mannose + PAS_chr4_0287_M8_GNG_G2 => 6 GDP + PAS_chr4_0287_M8_GNG_G3  (Golgi)

7344. PAS chr4 0287 M8 GLNG Golgi N linked glycosylation II sec Mnn2pA complex (PAS_chr4_0287_GLNG_Golgi_N_linked_glycosylation_II_sec_Mnn2pA_complex)
   0.2 GDP-D-mannose + PAS_chr4_0287_M8_GNG_G3 => 0.2 GDP + PAS_chr4_0287_M8_GNG_G4  (Golgi)

7345. PAS_chr4_0287_M8_GNG_G4 Mature (PAS_chr4_0287_Mature)
   PAS_chr4_0287_M8_GNG_G4 => PAS_chr4_0287_M8_GNG_G4_mature  (Golgi)

7346. PAS chr4 0287 M8 GLNG Golgi N linked glycosylation II sec Mnn2pB complex (PAS_chr4_0287_GLNG_Golgi_N_linked_glycosylation_II_sec_Mnn2pB_complex)
   0.2 GDP-D-mannose + PAS_chr4_0287_M8_GNG_G3 => 0.2 GDP + PAS_chr4_0287_M8_GNG_G4  (Golgi)

7347. PAS chr4 0287 M8 GLNG Golgi N linked glycosylation II sec Mnn2pC complex (PAS_chr4_0287_GLNG_Golgi_N_linked_glycosylation_II_sec_Mnn2pC_complex)
   0.2 GDP-D-mannose + PAS_chr4_0287_M8_GNG_G3 => 0.2 GDP + PAS_chr4_0287_M8_GNG_G4  (Golgi)

7348. PAS_chr4_0302 folding into n (PAS_chr4_0302_folding_n)
   PAS_chr4_0302_peptide => PAS_chr4_0302_folding  (nucleus)

7349. PAS_chr4_0302 Misfolding (PAS_chr4_0302_misfold_n)
   PAS_chr4_0302_folding => PAS_chr4_0302_misfolding  (nucleus)

7350. PAS_chr4_0302 Misfolding (PAS_chr4_0302_degradation_misfolding_n)
   PAS_chr4_0302_misfolding => PAS_chr4_0302_subunit  (nucleus)

7351. PAS_chr4_0311 folding into m (PAS_chr4_0311_folding_m)
   PAS_chr4_0311_peptide => PAS_chr4_0311_folding  (mitochondrion)

7352. PAS_chr4_0311 Misfolding (PAS_chr4_0311_misfold_m)
   PAS_chr4_0311_folding => PAS_chr4_0311_misfolding  (mitochondrion)

7353. PAS_chr4_0311 Misfolding (PAS_chr4_0311_degradation_misfolding_m)
   PAS_chr4_0311_misfolding => PAS_chr4_0311_subunit  (mitochondrion)

7354. PAS_chr4_0323 folding into n (PAS_chr4_0323_folding_n)
   PAS_chr4_0323_peptide => PAS_chr4_0323_folding  (nucleus)

7355. PAS_chr4_0323 Misfolding (PAS_chr4_0323_misfold_n)
   PAS_chr4_0323_folding => PAS_chr4_0323_misfolding  (nucleus)

7356. PAS_chr4_0323 Misfolding (PAS_chr4_0323_degradation_misfolding_n)
   PAS_chr4_0323_misfolding => PAS_chr4_0323_subunit  (nucleus)

7357. PAS_chr4_0337 folding into vm (PAS_chr4_0337_folding_vm)
   PAS_chr4_0337_peptide => PAS_chr4_0337_folding  (vacuolar membrane)

7358. PAS_chr4_0337 Misfolding (PAS_chr4_0337_misfold_vm)
   PAS_chr4_0337_folding => PAS_chr4_0337_misfolding  (vacuolar membrane)

7359. PAS_chr4_0337 Misfolding (PAS_chr4_0337_degradation_misfolding_vm)
   PAS_chr4_0337_misfolding => PAS_chr4_0337_subunit  (vacuolar membrane)

7360. PAS_chr4_0342_degradation_misfolding_c
   PAS_chr4_0342_misfolding => PAS_chr4_0342_subunit  (cytoplasm)

7361. r_PAS_chr4_0342_subunit_degradation
   1293 H2O + 1293 ATP + PAS_chr4_0342_subunit => 1293 H+ + 1293 Phosphate + 39 L-Glutamine + 51 L-Glutamate + 1293 ADP + 17 L-Methionine + 99 L-Serine + 53 L-Alanine + 71 L-Aspartate + 65 Glycine + 65 L-Asparagine + 32 L-Arginine + 13 L-Tryptophan + 52 L-Phenylalanine + 43 L-Lysine + 58 L-Tyrosine + 76 L-Threonine + 7 L-Cysteine + 79 L-Leucine + 19 L-Histidine + 67 L-Valine + 36 L-Proline + 54 L-Isoleucine  (cytoplasm)

7362. PAS chr4 0342 M8 GLNG Golgi N linked glycosylation I sec Och1p complex (PAS_chr4_0342_GLNG_Golgi_N_linked_glycosylation_I_sec_Och1p_complex)
   8 GDP-D-mannose + PAS_chr4_0342_M8 => 8 GDP + PAS_chr4_0342_M8_GNG_G1  (Golgi)

7363. PAS chr4 0342 M8 GLNG Golgi N linked glycosylation II sec MPOLI complex (PAS_chr4_0342_GLNG_Golgi_N_linked_glycosylation_II_sec_MPOLI_complex)
   14.4 GDP-D-mannose + PAS_chr4_0342_M8_GNG_G1 => 14.4 GDP + PAS_chr4_0342_M8_GNG_G2  (Golgi)

7364. PAS chr4 0342 M8 GLNG Golgi N linked glycosylation III sec MPoLII complex (PAS_chr4_0342_GLNG_Golgi_N_linked_glycosylation_III_sec_MPoLII_complex)
   48 GDP-D-mannose + PAS_chr4_0342_M8_GNG_G2 => 48 GDP + PAS_chr4_0342_M8_GNG_G3  (Golgi)

7365. PAS chr4 0342 M8 GLNG Golgi N linked glycosylation II sec Mnn2pA complex (PAS_chr4_0342_GLNG_Golgi_N_linked_glycosylation_II_sec_Mnn2pA_complex)
   1.6 GDP-D-mannose + PAS_chr4_0342_M8_GNG_G3 => 1.6 GDP + PAS_chr4_0342_M8_GNG_G4  (Golgi)

7366. PAS_chr4_0342_M8_GNG_G4 Mature (PAS_chr4_0342_Mature)
   PAS_chr4_0342_M8_GNG_G4 => PAS_chr4_0342_M8_GNG_G4_mature  (Golgi)

7367. PAS chr4 0342 M8 GLNG Golgi N linked glycosylation II sec Mnn2pB complex (PAS_chr4_0342_GLNG_Golgi_N_linked_glycosylation_II_sec_Mnn2pB_complex)
   1.6 GDP-D-mannose + PAS_chr4_0342_M8_GNG_G3 => 1.6 GDP + PAS_chr4_0342_M8_GNG_G4  (Golgi)

7368. PAS chr4 0342 M8 GLNG Golgi N linked glycosylation II sec Mnn2pC complex (PAS_chr4_0342_GLNG_Golgi_N_linked_glycosylation_II_sec_Mnn2pC_complex)
   1.6 GDP-D-mannose + PAS_chr4_0342_M8_GNG_G3 => 1.6 GDP + PAS_chr4_0342_M8_GNG_G4  (Golgi)

7369. PAS chr4 0347 ERAD misfold sec Kar2p complex (PAS_chr4_0347_misfold_ERAD_sec_Kar2p_complex)
   10 ATP + 10 H2O + PAS_chr4_0347 => 10 ADP + 10 Phosphate + 10 H+ + PAS_chr4_0347_misf  (endoplasmic reticulum)

7370. PAS_chr4_0347_ERAD2B
   PAS_chr4_0347_misf => PAS_chr4_0347_misf_G1  (endoplasmic reticulum)

7371. PAS_chr4_0347_ER no real function3 (PAS_chr4_0347_ERAD3B)
   PAS_chr4_0347_misf_G1 => PAS_chr4_0347_misf_G2  (endoplasmic reticulum)

7372. PAS_chr4_0347_ER no real function4 (PAS_chr4_0347_ERAD4B)
   PAS_chr4_0347_misf_G2 => PAS_chr4_0347_misf_G3  (endoplasmic reticulum)

7373. PAS chr4 0347 GPImisfoldII (PAS_chr4_0347_ERAD5B)
   PAS_chr4_0347_misf_G3 => PAS_chr4_0347_misf_G4  (endoplasmic reticulum)

7374. PAS_chr4_0347_Survaliancecplx formation of misfoled protein_Yos9p_Hrd3p_Hrd1p_Usa1p_Der1p (PAS_chr4_0347_ERADL_sec_Ubc6p_Ubc7p_Yos9p_Hrd1p_Hrd3p_Der1p_Usa1p_complex)
   PAS_chr4_0347_misf_G4 => PAS_chr4_0347_misf_G5  (endoplasmic reticulum)

7375. PAS_chr4_0347_cycle_accumulation
   PAS_chr4_0347_misf => PAS_chr4_0347_misf2  (endoplasmic reticulum)

7376. PAS chr4 0347 cycle accumulation sec acc kar2p complex (PAS_chr4_0347_cycle_accumulation_sec_acc_Kar2p_complex)
   100 ATP + 100 H2O + PAS_chr4_0347_misf2 => 100 ADP + 100 Phosphate + 100 H+ + PAS_chr4_0347_misfolding_acc  (endoplasmic reticulum)

7377. PAS chr4 0347 ERAD sec Dsk2p Rad23p Uba1p complex (PAS_chr4_0347_ERAD7C_sec_Dsk2p_Rad23p_Uba1p_complex)
   PAS_chr4_0347_misf_G6 => PAS_chr4_0347_misfolding  (cytoplasm)

7378. PAS_chr4_0347_degradation_misfolding_c
   PAS_chr4_0347_misfolding => PAS_chr4_0347_subunit  (cytoplasm)

7379. r_PAS_chr4_0347_subunit_degradation
   509 H2O + 509 ATP + PAS_chr4_0347_subunit => 509 H+ + 509 Phosphate + 26 L-Glutamine + 23 L-Glutamate + 509 ADP + 4 L-Methionine + 35 L-Serine + 22 L-Alanine + 13 L-Aspartate + 21 Glycine + 18 L-Asparagine + 13 L-Arginine + 4 L-Tryptophan + 19 L-Phenylalanine + 37 L-Lysine + 17 L-Tyrosine + 21 L-Threonine + L-Cysteine + 56 L-Leucine + 4 L-Histidine + 19 L-Valine + 8 L-Proline + 32 L-Isoleucine  (cytoplasm)

7380. PAS_chr4_0347_s_COPII_normal_ERGL1A_sec_Sec12p_Sar1p_Sec23p_Sec24p_Erv29p_Bet1p_Bos1p_complex Pre budding complex forming for soluble proteins (PAS_chr4_0347_COPII_normal_ERGL1A_sec_Sec12p_Sar1p_Sec23p_Sec24p_Erv29p_Bet1p_Bos1p_complex)
   H2O + GTP + PAS_chr4_0347 => Phosphate + H+ + GDP + PAS_chr4_0347_COP_coated  (endoplasmic reticulum)

7381. PAS_chr4_0347_s_COPII_normal_ERGL1A_sec_Sec12p_Sar1p_Shl23p_Lst1p_Erv29p_Bet1p_Bos1p_complex Pre budding complex forming for soluble proteins (PAS_chr4_0347_COPII_normal_ERGL1A_sec_Sec12p_Sar1p_Shl23p_Lst1p_Erv29p_Bet1p_Bos1p_complex)
   H2O + GTP + PAS_chr4_0347 => Phosphate + H+ + GDP + PAS_chr4_0347_COP_coated  (endoplasmic reticulum)

7382. PAS_chr4_0347 Mature (PAS_chr4_0347_Mature)
   PAS_chr4_0347 => PAS_chr4_0347_mature  (Golgi)

7383. PAS_chr4_0355_DSB_PDI_BIP_NEFS_complex Formation of folding complex with Kar2ATP and disulfide bond formation (PAS_chr4_0355_DSB_sec_BIP_NEFS_complex)
   4.6 ATP + 4.6 H2O + PAS_chr4_0355 => 4.6 ADP + 4.6 Phosphate + 4.6 H+ + PAS_chr4_0355_Kar2ATPcplx  (endoplasmic reticulum)

7384. PAS chr4 0355 DSB ERAD sec Dsk2p Rad23p Uba1p complex (PAS_chr4_0355_ERAD7C_sec_Dsk2p_Rad23p_Uba1p_complex)
   PAS_chr4_0355_DSB_misf_G6 => PAS_chr4_0355_misfolding  (cytoplasm)

7385. PAS_chr4_0355_degradation_misfolding_c
   PAS_chr4_0355_misfolding => PAS_chr4_0355_subunit  (cytoplasm)

7386. r_PAS_chr4_0355_subunit_degradation
   239 H2O + 239 ATP + PAS_chr4_0355_subunit => 239 H+ + 239 Phosphate + 7 L-Glutamine + 13 L-Glutamate + 239 ADP + 4 L-Methionine + 14 L-Serine + 11 L-Alanine + 13 L-Aspartate + 7 Glycine + 14 L-Asparagine + 6 L-Arginine + L-Tryptophan + 8 L-Phenylalanine + 18 L-Lysine + 4 L-Tyrosine + 7 L-Threonine + 8 L-Cysteine + 18 L-Leucine + 6 L-Histidine + 11 L-Valine + 8 L-Proline + 7 L-Isoleucine  (cytoplasm)

7387. PAS_chr4_0355_DSB Mature (PAS_chr4_0355_Mature)
   PAS_chr4_0355_DSB => PAS_chr4_0355_DSB_mature  (Golgi)

7388. PAS chr4 0368 ERAD misfold sec Kar2p complex (PAS_chr4_0368_misfold_ERAD_sec_Kar2p_complex)
   8 ATP + 8 H2O + PAS_chr4_0368 => 8 ADP + 8 Phosphate + 8 H+ + PAS_chr4_0368_misf  (endoplasmic reticulum)

7389. PAS_chr4_0368_ERAD2B
   PAS_chr4_0368_misf => PAS_chr4_0368_misf_G1  (endoplasmic reticulum)

7390. PAS_chr4_0368_ER no real function3 (PAS_chr4_0368_ERAD3B)
   PAS_chr4_0368_misf_G1 => PAS_chr4_0368_misf_G2  (endoplasmic reticulum)

7391. PAS_chr4_0368_ER no real function4 (PAS_chr4_0368_ERAD4B)
   PAS_chr4_0368_misf_G2 => PAS_chr4_0368_misf_G3  (endoplasmic reticulum)

7392. PAS chr4 0368 GPImisfoldII (PAS_chr4_0368_ERAD5B)
   PAS_chr4_0368_misf_G3 => PAS_chr4_0368_misf_G4  (endoplasmic reticulum)

7393. PAS chr4 0368 sec Ubc6p Ubc7p Hrd1p Hrd3p Der1p complex (PAS_chr4_0368_ERADM_sec_Ubc6p_Ubc7p_Hrd1p_Hrd3p_Der1p_complex)
   PAS_chr4_0368_misf_G4 => PAS_chr4_0368_misf_G5  (endoplasmic reticulum)

7394. PAS_chr4_0368_ERADM2_sec_Ubc6p_Ubc7p_Doa10p_complex
   PAS_chr4_0368_misf_G4 => PAS_chr4_0368_misf_G5  (endoplasmic reticulum)

7395. PAS_chr4_0368_cycle_accumulation
   PAS_chr4_0368_misf => PAS_chr4_0368_misf2  (endoplasmic reticulum)

7396. PAS chr4 0368 cycle accumulation sec acc kar2p complex (PAS_chr4_0368_cycle_accumulation_sec_acc_Kar2p_complex)
   80 ATP + 80 H2O + PAS_chr4_0368_misf2 => 80 ADP + 80 Phosphate + 80 H+ + PAS_chr4_0368_misfolding_acc  (endoplasmic reticulum)

7397. PAS chr4 0368 ERAD sec Dsk2p Rad23p Uba1p complex (PAS_chr4_0368_ERAD7C_sec_Dsk2p_Rad23p_Uba1p_complex)
   PAS_chr4_0368_misf_G6 => PAS_chr4_0368_misfolding  (cytoplasm)

7398. PAS_chr4_0368_degradation_misfolding_c
   PAS_chr4_0368_misfolding => PAS_chr4_0368_subunit  (cytoplasm)

7399. r_PAS_chr4_0368_subunit_degradation
   409 H2O + 409 ATP + PAS_chr4_0368_subunit => 409 H+ + 409 Phosphate + 10 L-Glutamine + 14 L-Glutamate + 409 ADP + 5 L-Methionine + 33 L-Serine + 29 L-Alanine + 8 L-Aspartate + 21 Glycine + 12 L-Asparagine + 12 L-Arginine + 5 L-Tryptophan + 9 L-Phenylalanine + 22 L-Lysine + 10 L-Tyrosine + 25 L-Threonine + 35 L-Leucine + 5 L-Histidine + 32 L-Valine + 11 L-Proline + 18 L-Isoleucine  (cytoplasm)

7400. PAS_chr4_0368_COPII_TransM_ERGL1B_sec_Sec12p_Sar1p_Sec23p_Sec24p_Bet1p_Bos1p_complex Pre budding complex forming for soluble proteins (PAS_chr4_0368_COPII_TransM_ERGL1B_sec_Sec12p_Sar1p_Sec23p_Sec24p_Bet1p_Bos1p_complex)
   H2O + GTP + PAS_chr4_0368 => Phosphate + H+ + GDP + PAS_chr4_0368_COP_coated  (endoplasmic reticulum)

7401. PAS_chr4_0368_COPII_TransM_ERGL1B_sec_Sec12p_Sar1p_Shl23p_Lst1p_Bet1p_Bos1p_complex Pre budding complex forming for soluble proteins (PAS_chr4_0368_COPII_TransM_ERGL1B_sec_Sec12p_Sar1p_Shl23p_Lst1p_Bet1p_Bos1p_complex)
   H2O + GTP + PAS_chr4_0368 => Phosphate + H+ + GDP + PAS_chr4_0368_COP_coated  (endoplasmic reticulum)

7402. PAS_chr4_0368 Mature (PAS_chr4_0368_Mature)
   PAS_chr4_0368 => PAS_chr4_0368_mature  (Golgi)

7403. PAS chr4 0398 ERAD misfold sec Kar2p complex (PAS_chr4_0398_misfold_ERAD_sec_Kar2p_complex)
   7 ATP + 7 H2O + PAS_chr4_0398 => 7 ADP + 7 Phosphate + 7 H+ + PAS_chr4_0398_misf  (endoplasmic reticulum)

7404. PAS_chr4_0398_ERAD2B
   PAS_chr4_0398_misf => PAS_chr4_0398_misf_G1  (endoplasmic reticulum)

7405. PAS_chr4_0398_ER no real function3 (PAS_chr4_0398_ERAD3B)
   PAS_chr4_0398_misf_G1 => PAS_chr4_0398_misf_G2  (endoplasmic reticulum)

7406. PAS_chr4_0398_ER no real function4 (PAS_chr4_0398_ERAD4B)
   PAS_chr4_0398_misf_G2 => PAS_chr4_0398_misf_G3  (endoplasmic reticulum)

7407. PAS chr4 0398 GPImisfoldII (PAS_chr4_0398_ERAD5B)
   PAS_chr4_0398_misf_G3 => PAS_chr4_0398_misf_G4  (endoplasmic reticulum)

7408. PAS_chr4_0398_Survaliancecplx formation of misfoled protein_Yos9p_Hrd3p_Hrd1p_Usa1p_Der1p (PAS_chr4_0398_ERADL_sec_Ubc6p_Ubc7p_Yos9p_Hrd1p_Hrd3p_Der1p_Usa1p_complex)
   PAS_chr4_0398_misf_G4 => PAS_chr4_0398_misf_G5  (endoplasmic reticulum)

7409. PAS_chr4_0398_cycle_accumulation
   PAS_chr4_0398_misf => PAS_chr4_0398_misf2  (endoplasmic reticulum)

7410. PAS chr4 0398 cycle accumulation sec acc kar2p complex (PAS_chr4_0398_cycle_accumulation_sec_acc_Kar2p_complex)
   70 ATP + 70 H2O + PAS_chr4_0398_misf2 => 70 ADP + 70 Phosphate + 70 H+ + PAS_chr4_0398_misfolding_acc  (endoplasmic reticulum)

7411. PAS chr4 0398 ERAD sec Dsk2p Rad23p Uba1p complex (PAS_chr4_0398_ERAD7C_sec_Dsk2p_Rad23p_Uba1p_complex)
   PAS_chr4_0398_misf_G6 => PAS_chr4_0398_misfolding  (cytoplasm)

7412. PAS_chr4_0398_degradation_misfolding_c
   PAS_chr4_0398_misfolding => PAS_chr4_0398_subunit  (cytoplasm)

7413. r_PAS_chr4_0398_subunit_degradation
   328 H2O + 328 ATP + PAS_chr4_0398_subunit => 328 H+ + 328 Phosphate + 8 L-Glutamine + 19 L-Glutamate + 328 ADP + 11 L-Methionine + 21 L-Serine + 29 L-Alanine + 7 L-Aspartate + 23 Glycine + 5 L-Asparagine + 9 L-Arginine + L-Tryptophan + 5 L-Phenylalanine + 17 L-Lysine + 7 L-Tyrosine + 14 L-Threonine + 8 L-Cysteine + 25 L-Leucine + 3 L-Histidine + 16 L-Valine + 10 L-Proline + 16 L-Isoleucine  (cytoplasm)

7414. PAS_chr4_0398_s_COPII_normal_ERGL1A_sec_Sec12p_Sar1p_Sec23p_Sec24p_Erv29p_Bet1p_Bos1p_complex Pre budding complex forming for soluble proteins (PAS_chr4_0398_COPII_normal_ERGL1A_sec_Sec12p_Sar1p_Sec23p_Sec24p_Erv29p_Bet1p_Bos1p_complex)
   H2O + GTP + PAS_chr4_0398 => Phosphate + H+ + GDP + PAS_chr4_0398_COP_coated  (endoplasmic reticulum)

7415. PAS_chr4_0398_s_COPII_normal_ERGL1A_sec_Sec12p_Sar1p_Shl23p_Lst1p_Erv29p_Bet1p_Bos1p_complex Pre budding complex forming for soluble proteins (PAS_chr4_0398_COPII_normal_ERGL1A_sec_Sec12p_Sar1p_Shl23p_Lst1p_Erv29p_Bet1p_Bos1p_complex)
   H2O + GTP + PAS_chr4_0398 => Phosphate + H+ + GDP + PAS_chr4_0398_COP_coated  (endoplasmic reticulum)

7416. PAS_chr4_0398 Mature (PAS_chr4_0398_Mature)
   PAS_chr4_0398 => PAS_chr4_0398_mature  (Golgi)

7417. PAS_chr4_0416 folding into m (PAS_chr4_0416_folding_m)
   PAS_chr4_0416_peptide => PAS_chr4_0416_folding  (mitochondrion)

7418. PAS_chr4_0416 Misfolding (PAS_chr4_0416_misfold_m)
   PAS_chr4_0416_folding => PAS_chr4_0416_misfolding  (mitochondrion)

7419. PAS_chr4_0416 Misfolding (PAS_chr4_0416_degradation_misfolding_m)
   PAS_chr4_0416_misfolding => PAS_chr4_0416_subunit  (mitochondrion)

7420. PAS_chr4_0419 folding into n (PAS_chr4_0419_folding_n)
   PAS_chr4_0419_peptide => PAS_chr4_0419_folding  (nucleus)

7421. PAS_chr4_0419 Misfolding (PAS_chr4_0419_misfold_n)
   PAS_chr4_0419_folding => PAS_chr4_0419_misfolding  (nucleus)

7422. PAS_chr4_0419 Misfolding (PAS_chr4_0419_degradation_misfolding_n)
   PAS_chr4_0419_misfolding => PAS_chr4_0419_subunit  (nucleus)

7423. PAS_chr4_0422_DSB_PDI_BIP_NEFS_complex Formation of folding complex with Kar2ATP and disulfide bond formation (PAS_chr4_0422_DSB_sec_BIP_NEFS_complex)
   2 ATP + 2 H2O + PAS_chr4_0422 => 2 ADP + 2 Phosphate + 2 H+ + PAS_chr4_0422_Kar2ATPcplx  (endoplasmic reticulum)

7424. PAS_chr4_0422_degradation_misfolding_c
   PAS_chr4_0422_misfolding => PAS_chr4_0422_subunit  (cytoplasm)

7425. r_PAS_chr4_0422_subunit_degradation
   104 H2O + 104 ATP + PAS_chr4_0422_subunit => 104 H+ + 104 Phosphate + 5 L-Glutamine + 7 L-Glutamate + 104 ADP + 2 L-Methionine + 4 L-Serine + 3 L-Alanine + 4 L-Aspartate + 4 Glycine + 4 L-Asparagine + 2 L-Arginine + 3 L-Tryptophan + 5 L-Phenylalanine + 8 L-Lysine + 4 L-Tyrosine + 4 L-Threonine + 4 L-Cysteine + 4 L-Leucine + 2 L-Histidine + 5 L-Valine + 4 L-Proline + 3 L-Isoleucine  (cytoplasm)

7426. PAS chr4 0422 DSB M8 GLNG Golgi N linked glycosylation I sec Och1p complex (PAS_chr4_0422_GLNG_Golgi_N_linked_glycosylation_I_sec_Och1p_complex)
   GDP-D-mannose + PAS_chr4_0422_DSB_M8 => GDP + PAS_chr4_0422_DSB_M8_GNG_G1  (Golgi)

7427. PAS chr4 0422 DSB M8 GLNG Golgi N linked glycosylation II sec MPOLI complex (PAS_chr4_0422_GLNG_Golgi_N_linked_glycosylation_II_sec_MPOLI_complex)
   1.8 GDP-D-mannose + PAS_chr4_0422_DSB_M8_GNG_G1 => 1.8 GDP + PAS_chr4_0422_DSB_M8_GNG_G2  (Golgi)